One subsystem of MegaModel for ASV00170 from 3 GCFs (ModelSEED/ProjectNotebooks), a genome-scale metabolic model of an organism or community that the file does not name: 3 reactions and 3 genes.
The model file names no subsystems; reactions are grouped by the subsystem or pathway that their identifiers have in BiGG, VMH, KEGG or MetaCyc, so a group may be only a fragment of its pathway.

reaction | equation | compartment | EC | gene rule | PMID
Acetyl Coenzyme A Acp Transacylase | acyl carrier protein + Acetyl-CoA <=> Acetyl-ACP + Coenzyme A | cytosol | 2.3.1.38 | Paraclostridium_bifermentans_WYM__.RAST.CDS.1081 and Paraclostridium_bifermentans_WYM__.RAST.CDS.1086 | -
beta-ketoacyl-ACP synthase | Acetyl-ACP + proton + Malonyl-[acyl-carrier protein] => acyl carrier protein + Acetoacetyl-ACP + Carbon dioxide | cytosol | 2.3.1.41 | Paraclostridium_bifermentans_WYM__.RAST.CDS.1081 and Paraclostridium_bifermentans_WYM__.RAST.CDS.1086 | -
Malonyl Coenzyme A-Acp Transacylase | acyl carrier protein + Malonyl-CoA <=> Coenzyme A + Malonyl-[acyl-carrier protein] | cytosol | 2.3.1.85 | Paraclostridium_bifermentans_WYM__.RAST.CDS.1084 | -

Genes: Paraclostridium_bifermentans_WYM__.RAST.CDS.1081, Paraclostridium_bifermentans_WYM__.RAST.CDS.1086, Paraclostridium_bifermentans_WYM__.RAST.CDS.1084

Subsystem: Membrane Lipid Metabolism